Aminosugar metabolism in Enterococcus faecium 9730219 1
Subsystem of AGORA2 Enterococcus faecium 9730219 1, a genome-scale metabolic model of Enterococcus faecium 9730219 1, version 2.01. It holds 11 reactions and 10 genes.

reaction | equation | compartment | EC | gene rule | PMID
ACGAMK: N-Acetylglucosamine Kinase | N-acetyl-D-glucosamine + ATP => N-acetyl-D-glucosamine 6-phosphate(2-) + ADP + H+ | cytosol | 2.7.1.59 | - | -
AGDC: N-Acetylglucosamine-6-Phosphate Deacetylase | N-acetyl-D-glucosamine 6-phosphate(2-) + H2O => Acetate + D-Glucosamine 6-phosphate | cytosol | 3.5.1.25 | SG7_RS07955 | -
G6PDA: Glucosamine-6-Phosphate Deaminase | D-Glucosamine 6-phosphate + H2O => D-Fructose 6-phosphate + Ammonium | cytosol | 3.5.99.6 | SG7_RS14965 | -
GF6PTA: Glutamine-Fructose-6-Phosphate Transaminase | D-Fructose 6-phosphate + L-glutamine => D-Glucosamine 6-phosphate + L-glutamate | cytosol | 2.6.1.16 | 1157429.3.558.peg | -
AMANAPEr: N-acetylmannosamine 6-phosphate epimerase | N-acetyl-D-mannosamine 6-phosphate(2-) <=> N-acetyl-D-glucosamine 6-phosphate(2-) | cytosol | 5.1.3.9 | SG7_RS06610 | -
AMANK: N-Acetyl-D-Mannosamine Kinase | N-acetyl-D-mannosamine + ATP => N-acetyl-D-mannosamine 6-phosphate(2-) + ADP + H+ | cytosol | 2.7.1.60 | SG7_RS09245 | -
UAGDP: UDP-N-Acetylglucosamine Diphosphorylase | N-Acetyl-D-glucosamine 1-phosphate + H+ + UTP => Diphosphate + UDP-N-acetyl-alpha-D-glucosamine(2-) | cytosol | 2.7.7.23 | 1157429.3.2451_5_4.peg | -
UAG2E: UDP-N-acetylglucosamine 2-epimerase | UDP-N-acetyl-alpha-D-glucosamine(2-) <=> UDP-N-acetyl-D-mannosamine | cytosol | 5.1.3.14 | - | -
UACMAMAT: beta-1,4-N-acetylmannosaminyltransferase | UDP-N-acetyl-D-mannosamine + Undecaprenyl diphospho N-acetyl-glucosamine <=> N-Acetyl-beta-D-mannosaminyl-1,4-N-acetyl-D- glucosaminyldiphosphoundecaprenol + H+ + UDP | cytosol | 2.4.1.187 | - | -
UAG4E: UDP-N-Acetylglucosamine 4-Epimerase | UDP-N-acetyl-alpha-D-glucosamine(2-) <=> UDP-N-acetyl-D-galactosamine(2-) | cytosol | 5.1.3.7 | SG7_RS12050 or SG7_RS05485 | -
UAGCVT_r: UDP-N-acetylglucosamine 1-carboxyvinyltransferase (EC 2.5.1.7) | Phosphoenolpyruvate + UDP-N-acetyl-alpha-D-glucosamine(2-) <=> phosphate + UDP-N-acetyl-3-O-(1-carboxyvinyl)-D-glucosamine | cytosol | 2.5.1.7 | SG7_RS09265 or SG7_RS12715 | -

Genes: SG7_RS07955, SG7_RS06610, SG7_RS09245, SG7_RS14965, 1157429.3.558.peg, SG7_RS12050, SG7_RS05485, SG7_RS09265, SG7_RS12715, 1157429.3.2451_5_4.peg